One subsystem of iYL1228 strain model iKP_SK1193, a genome-scale metabolic model of Klebsiella pneumoniae strain iKP_SK1193: 10 reactions and 11 genes.

reaction | equation | compartment | EC | gene rule | PMID
Glucose 6-phosphate dehydrogenase | D-Glucose 6-phosphate + Nicotinamide adenine dinucleotide phosphate ⇌ 6-phospho-D-glucono-1,5-lactone + H+ + Nicotinamide adenine dinucleotide phosphate - reduced | cytosol | 1.1.1.363, 1.1.1.49 | KPSK_04387 | -
6-phosphogluconolactonase | 6-phospho-D-glucono-1,5-lactone + H2O → 6-Phospho-D-gluconate + H+ | cytosol | 3.1.1.31 | KPSK_04529 | -
6-phosphogluconate dehydratase | 6-Phospho-D-gluconate → 2-Dehydro-3-deoxy-D-gluconate 6-phosphate + H2O | cytosol | 4.2.1.12 | KPSK_04388 | -
2-dehydro-3-deoxy-phosphogluconate aldolase | 2-Dehydro-3-deoxy-D-gluconate 6-phosphate → Glyceraldehyde 3-phosphate + Pyruvate | cytosol | 4.1.2.14, 4.1.2.55 | KPSK_04389 | -
Transaldolase | Glyceraldehyde 3-phosphate + Sedoheptulose 7-phosphate ⇌ D-Erythrose 4-phosphate + D-Fructose 6-phosphate | cytosol | 2.2.1.2 | KPSK_02326 or KPSK_00481 | -
Transketolase | D-Erythrose 4-phosphate + D-Xylulose 5-phosphate ⇌ D-Fructose 6-phosphate + Glyceraldehyde 3-phosphate | cytosol | 2.2.1.1 | KPSK_02327 or KPSK_02690 | -
Transketolase | Alpha-D-Ribose 5-phosphate + D-Xylulose 5-phosphate ⇌ Glyceraldehyde 3-phosphate + Sedoheptulose 7-phosphate | cytosol | 2.2.1.1 | KPSK_02690 or KPSK_02327 | -
Phosphogluconate dehydrogenase | 6-Phospho-D-gluconate + Nicotinamide adenine dinucleotide phosphate → CO2 + Nicotinamide adenine dinucleotide phosphate - reduced + D-Ribulose 5-phosphate | cytosol | 1.1.1.351, 1.1.1.44 | KPSK_00727 | -
Ribulose 5-phosphate 3-epimerase | D-Ribulose 5-phosphate ⇌ D-Xylulose 5-phosphate | cytosol | 5.1.3.1 | KPSK_03777 | -
Ribose-5-phosphate isomerase | Alpha-D-Ribose 5-phosphate ⇌ D-Ribulose 5-phosphate | cytosol | 5.3.1.6 | KPSK_02698 | -

Genes: KPSK_04389, KPSK_04388, KPSK_04387, KPSK_00727, KPSK_04529, KPSK_03777, KPSK_02698, KPSK_02326, KPSK_00481, KPSK_02690, KPSK_02327

Subsystem: Pentose Phosphate Pathway